model (jonovik/memote-salarecon-7): genome-scale metabolic model of Salmo salar
File model.xml in the GitHub repository jonovik/memote-salarecon-7.

The model has 451 reactions, 346 metabolites and 787 genes. Metabolites by compartment: cytosol 205, mitochondria 80, extracellular space 51, nucleus 10.
The model file names no subsystems; reactions are grouped by the subsystem or pathway that their identifiers have in BiGG, VMH, KEGG or MetaCyc, so a group may be only a fragment of its pathway.

Subsystems (reactions, genes):
- Transport: 118, 0
- Exchange and demand reactions: 56, 0
- Purine metabolism: 52, 138
- Pyrimidine metabolism: 40, 99
- Glycolysis / Gluconeogenesis: 28, 111
- Reactions with no subsystem: 20, 39
- Arginine and proline metabolism: 18, 57
- Alanine, aspartate and glutamate metabolism: 17, 57
- Citrate cycle (TCA cycle): 17, 62
- Glycine, serine and threonine metabolism: 16, 33
- One carbon pool by folate: 12, 14
- Pentose phosphate pathway: 11, 39
- Cysteine and methionine metabolism: 8, 33
- Pyruvate metabolism: 4, 6
- beta-Alanine metabolism: 4, 18
- Histidine metabolism: 4, 9
- Lysine degradation: 3, 3
- Fatty Acid Degradation: 3, 8
- Glyoxylate and dicarboxylate metabolism: 3, 5
- Tyrosine metabolism: 3, 4
- Ubiquinone and other terpenoid-quinone biosynthesis: 2, 12
- Fructose and mannose metabolism: 2, 17
- Lysine biosynthesis: 1, 1
- Nitrogen metabolism: 1, 23
- Folate biosynthesis: 1, 3
- unsaturated, even numbered fatty acid beta-oxidation: 1, 4
- Methane metabolism: 1, 10
- Glycerophospholipid metabolism: 1, 8
- (aminomethyl)phosphonate degradation: 1, 8
- Tryptophan metabolism: 1, 1
- Sulfur metabolism: 1, 1
- Pentose and glucuronate interconversions: 1, 3